YL2 (AGStecher/OMM12-Resource): Entner-Doudoroff pathway III (semi-phosphorylative)
Organism: Bifidobacterium animalis
11 reactions and 3 genes.

- 2-Phospho-D-glycerate <-> H2O + Phosphoenolpyruvate in the cytosol. 2-phospho-D-glycerate hydro-lyase (phosphoenolpyruvate-forming) (EC 4.2.1.11), encoded by QQQ90025_1.
- H+ + ADP + Phosphoenolpyruvate -> Pyruvate + ATP in the cytosol. ATP:pyruvate 2-O-phosphotransferase (EC 2.7.1.40), encoded by QQQ90053_1.
- H+ + Phosphoenolpyruvate + GDP -> Pyruvate + GTP in the cytosol. GTP:pyruvate 2-O-phosphotransferase (EC 2.7.1.40), encoded by QQQ90053_1.
- H+ + Phosphoenolpyruvate + CDP -> Pyruvate + CTP in the cytosol. CTP:pyruvate 2-O-phosphotransferase (EC 2.7.1.40), encoded by QQQ90053_1.
- H+ + UDP + Phosphoenolpyruvate -> Pyruvate + UTP in the cytosol. UTP:pyruvate 2-O-phosphotransferase (EC 2.7.1.40), encoded by QQQ90053_1.
- H+ + Phosphoenolpyruvate + IDP -> Pyruvate + ITP in the cytosol. ITP:pyruvate 2-O-phosphotransferase (EC 2.7.1.40), encoded by QQQ90053_1.
- H+ + Phosphoenolpyruvate + dADP -> Pyruvate + dATP in the cytosol. dATP:pyruvate 2-O-phosphotransferase (EC 2.7.1.40), encoded by QQQ90053_1.
- H+ + Phosphoenolpyruvate + dGDP -> Pyruvate + dGTP in the cytosol. dGTP:pyruvate 2-O-phosphotransferase (EC 2.7.1.40), encoded by QQQ90053_1.
- H+ + Phosphoenolpyruvate + NDP -> Pyruvate + NTP in the cytosol. NTP:pyruvate O2-phosphotransferase (EC 2.7.1.40), encoded by QQQ90053_1.
- 2-Phospho-D-glycerate <-> 3-Phosphoglycerate in the cytosol. 2-Phospho-D-glycerate 2,3-phosphomutase (EC 5.4.2.11, 3.1.3.13), encoded by QQQ90498_1.
- 3-Phospho-D-erythronate <-> H2O + Phosphoenol-4-deoxy-3-tetrulosonate in the cytosol. 3-Phospho-D-erythronate hydro-lyase (EC 4.2.1.11), encoded by QQQ90025_1.

Genes: QQQ90053_1, QQQ90025_1, QQQ90498_1